Cholesterol metabolism in Streptococcus pneumoniae GA04216
Subsystem of AGORA2 Streptococcus pneumoniae GA04216, a genome-scale metabolic model of Streptococcus pneumoniae GA04216, version 2.01. It holds 3 reactions and 2 genes.

1. Dimethylallyltranstransferase, EC 2.5.1.1
   Dimethylallyl diphosphate + Isopentenyl diphosphate → Geranyl diphosphate + Diphosphate  (cytosol)
   Genes: unknown gene and CN21_RS08485 and unknown genes

2. Geranyltranstransferase, EC 2.5.1.10
   Geranyl diphosphate + Isopentenyl diphosphate → Farnesyl diphosphate + Diphosphate  (cytosol)
   Genes: unknown genes and CN21_RS08485 and unknown gene

3. Farnesyltranstransferase (Trans, Trans, Cis-Geranylgeranyl Diphosphate-Generating), EC 2.5.1.-
   Farnesyl diphosphate + Isopentenyl diphosphate → Diphosphate + trans,trans,cis-Geranylgeranyl diphosphate  (cytosol)
   Genes: CN21_RS04385